iGint (maureencarey/paradigm): Glutamate metabolism
Organism: an organism or community that the file does not name
6 reactions.
The model file names no subsystems; reactions are grouped by the subsystem or pathway that their identifiers have in BiGG, VMH, KEGG or MetaCyc, so a group may be only a fragment of its pathway.

- N-Acetyl-D-glucosamine 1-phosphate + H+ + UTP => Diphosphate + UDP-N-acetyl-D-galactosamine in the cytoplasm. UDP N acetylglucosamine diphosphorylase (EC 2.7.7.23), no gene assigned. MetaNetX MNXR105047.
- 2-Oxoglutarate + L-Glutamine + H+ + NADPH => 2 L-Glutamate + NADP+ in the cytoplasm. Glutamate synthase (NADPH) (EC 1.4.1.13), no gene assigned. Rhea 15502, 15503; KEGG R00114; MetaNetX MNXR100291.
- L-Glutamate + H2O + NADP+ => 2-Oxoglutarate + H+ + NADPH + Ammonium in the cytoplasm. Glutamate dehydrogenase (NADP) (EC 1.4.1.4, 1.4.1.3, 1.4.1.13), no gene assigned. Rhea 11615, 11613; KEGG R00248; MetaNetX MNXR100086.
- 2-Oxoglutarate + Coenzyme ferredoxin 420-2 (reduced) + L-Glutamine => Coenzyme ferredoxin 420-2 (oxidized) + 2 L-Glutamate in the cytoplasm. GLUS F420, no gene assigned. MetaNetX MNXR100290.
- ATP + L-Glutamate + Ammonium => ADP + L-Glutamine + H+ + Phosphate in the cytoplasm. Glutamine synthetase (EC 6.3.1.2), no gene assigned. Rhea 16171, 16169; KEGG R00253; MetaNetX MNXR100024.
- L-Glutamine + H2O => L-Glutamate + Ammonium in the cytoplasm. Glutaminase (EC 1.4.1.13, 6.3.5.5, 4.3.3.6, 3.5.1.2, 6.3.5.4, 1.4.7.1, 6.3.5.2, 6.3.4.2, 3.5.1.38), no gene assigned. Rhea 15891, 15889; KEGG R00256; MetaNetX MNXR100030.